Path2Models BMID000000142629: Xylene degradation
Organism: Lactococcus lactis subsp. lactis IO-1
2 reactions and 2 genes.
The model assigns no subsystems; reactions are grouped by the KEGG pathway of their KEGG reaction, so a group may be only a fragment of its pathway. Arrows are two-way because the pipeline did not curate directions.

reaction | equation | compartment | EC | gene rule | PMID
acetaldehyde:NAD+ oxidoreductase (CoA-acetylating) | H(+) + NADH(2-) + acetyl-CoA(4-) <=> CoA + acetaldehyde + NAD(+) | intracellular | 1.2.1.10 | lilo_2129 | -
2-Hydroxy-5-methyl-cis,cis-muconate 2-Oxo-5-methyl-cis-muconate isomerase | 2-Hydroxy-5-methyl-cis,cis-muconate <=> 5-methyl-2-oxo-3-hexene-1,6-dioate | intracellular | 5.3.2.- | lilo_0461 | -